Cardiolipin Biosynthesis CL(20:1(11Z)/20:4(5Z,8Z,11Z,14Z)/22:0/22:1(13Z)) (SMP0099999, PW101022)

Organism: Drosophila melanogaster
Category: Metabolite Pathway / Metabolic

Reactions and transport:
1. NADH + Dihydroxyacetone phosphate + Hydrogen Ion => NAD + Glycerol 3-phosphate; enzyme: Glycerol-3-phosphate dehydrogenase [NAD(+)], cytoplasmic (Gpdh)
2. Gondoyl-CoA + Glycerol 3-phosphate => Coenzyme A + LPA(20:1(11Z)/0:0); enzyme: BcDNA.GH07066 (mino)
3. LPA(20:1(11Z)/0:0) + Arachidonyl-CoA => Coenzyme A + PA(20:1(11Z)/20:4(5Z,8Z,11Z,14Z)); enzyme: 1-acyl-sn-glycerol-3-phosphate acyltransferase (Agpat1)
4. Transport: PA(20:1(11Z)/20:4(5Z,8Z,11Z,14Z)) [Mitochondrial Outer Membrane] => PA(20:1(11Z)/20:4(5Z,8Z,11Z,14Z)) [Mitochondrial Inner Membrane]
5. Cytidine triphosphate + PA(20:1(11Z)/20:4(5Z,8Z,11Z,14Z)) => Pyrophosphate + CDP-DG(20:1(11Z)/20:4(5Z,8Z,11Z,14Z)); enzyme: Phosphatidate cytidylyltransferase (CdsA-RA); EC 2.7.7.41
6. Glycerol 3-phosphate + CDP-DG(20:1(11Z)/20:4(5Z,8Z,11Z,14Z)) => Cytidine monophosphate + PGP(20:1(11Z)/20:4(5Z,8Z,11Z,14Z)); enzyme: CDP-diacylglycerol--glycerol-3-phosphate 3-phosphatidyltransferase (PL D); EC 2.7.8.5
7. Water + PGP(20:1(11Z)/20:4(5Z,8Z,11Z,14Z)) => PG(20:1(11Z)/20:4(5Z,8Z,11Z,14Z)) + Phosphate; enzyme: Phosphatidylglycerophosphatase and protein-tyrosine phosphatase 1 (PTPMT1)
8. CDP-DG(22:0/22:1(13Z)) + PG(20:1(11Z)/20:4(5Z,8Z,11Z,14Z)) => Cytidine monophosphate + CL(20:1(11Z)/20:4(5Z,8Z,11Z,14Z)/22:0/22:1(13Z)); enzyme: Probable cardiolipin synthase (CMP-forming) (CLS)

Linked pathways:
Glycolysis via Dihydroxyacetone phosphate

Proteins:
Phosphatidate cytidylyltransferase (CdsA-RA, B6IDT4); BcDNA.GH07066 (mino, Q9Y137); 1-acyl-sn-glycerol-3-phosphate acyltransferase (Agpat1, Q9VYJ4); Glycerol-3-phosphate dehydrogenase [NAD(+)], cytoplasmic (Gpdh, Q9VML0); CDP-diacylglycerol--glycerol-3-phosphate 3-phosphatidyltransferase (PL D, Q9VE36); Phosphatidylglycerophosphatase and protein-tyrosine phosphatase 1 (PTPMT1, Q9VCI6); Probable cardiolipin synthase (CMP-forming) (CLS, Q9VBN4)

Metabolites:
Arachidonyl-CoA; CDP-DG(20:1(11Z)/20:4(5Z,8Z,11Z,14Z)); CDP-DG(22:0/22:1(13Z)); CL(20:1(11Z)/20:4(5Z,8Z,11Z,14Z)/22:0/22:1(13Z)); Coenzyme A; Cytidine monophosphate; Cytidine triphosphate; Dihydroxyacetone phosphate; Glycerol 3-phosphate; Gondoyl-CoA; Hydrogen Ion; LPA(20:1(11Z)/0:0); NAD; NADH; PA(20:1(11Z)/20:4(5Z,8Z,11Z,14Z)); PG(20:1(11Z)/20:4(5Z,8Z,11Z,14Z)); PGP(20:1(11Z)/20:4(5Z,8Z,11Z,14Z)); Phosphate; Pyrophosphate; Water

Description:
Cardiolipin (CL) is an important component of the inner mitochondrial membrane where it constitutes about 20% of the total lipid composition. It is essential for the optimal function of numerous enzymes that are involved in mitochondrial energy metabolism (Wikipedia). Cardiolipin biosynthesis occurs mainly in the mitochondria, but there also exists an alternative synthesis route for CDP-diacylglycerol that takes place in the endoplasmic reticulum. This second route may supplement this pathway. All membrane-localized enzymes are coloured dark green in the image. First, dihydroxyacetone phosphate (or glycerone phosphate) from glycolysis is used by the cytosolic enzyme glycerol-3-phosphate dehydrogenase [NAD(+)] to synthesize sn-glycerol 3-phosphate. Second, the mitochondrial outer membrane enzyme glycerol-3-phosphate acyltransferase esterifies an acyl-group to the sn-1 position of sn-glycerol 3-phosphate to form 1-acyl-sn-glycerol 3-phosphate (lysophosphatidic acid or LPA). Third, the enzyme 1-acyl-sn-glycerol-3-phosphate acyltransferase converts LPA into phosphatidic acid (PA or 1,2-diacyl-sn-glycerol 3-phosphate) by esterifying an acyl-group to the sn-2 position of the glycerol backbone. PA is then transferred to the inner mitochondrial membrane to continue cardiolipin synthesis. Fourth, magnesium-dependent phosphatidate cytidylyltransferase catalyzes the conversion of PA into CDP-diacylglycerol. Fifth, CDP-diacylglycerol--glycerol-3-phosphate 3-phosphatidyltransferase synthesizes phosphatidylglycerophosphate (PGP). Sixth, phosphatidylglycerophosphatase and protein-tyrosine phosphatase dephosphorylates PGP to form phosphatidylglycerol (PG). Last, cardiolipin synthase catalyzes the synthesis of cardiolipin by transferring a phosphatidyl group from a second CDP-diacylglycerol to PG. It requires a divalent metal cation cofactor.

References:
PMID 21676256, PMID 22409430, PMID 21985965, PMID 10731132, PMID 12537568, PMID 12537572